Pseudomonas aeruginosa UCBPP-PA14 MUC5AC (ccomee/python-file): Pyrimidine metabolism
Organism: Pseudomonas aeruginosa UCBPP-PA14
18 reactions and 14 genes.

1. Aspartate carbamoyltransferase, EC 2.1.3.2
   L-Aspartate + Carbamoylphosphate => Phosphate + 2 H+ + N-Carbamoyl-L-aspartate  (cytosol)
   Genes: pyrB

2. Dihydroorotase, EC 3.5.2.3
   H+ + N-Carbamoyl-L-aspartate => H2O + S-Dihydroorotate  (cytosol)
   Genes: pyrC

3. dihydoorotic acid dehydrogenase (quinone8), EC 1.3.3.1, 1.3.5.2
   S-Dihydroorotate + Ubiquinone-8 => Orotate + Ubiquinol-8  (cytosol)
   Genes: pyrD
   Note: *PY 06/11/14 Fixed the arrow from rightarrow to leqrightarrow. Was causing problems when I was checking mass imbalances. *JAB 04/16/14 - fixed ub8 ref; ASB 03/27/14 - tentative subsystem assignment; JAB 01/28/14 - MetaCyc indicates irreversibility

4. Orotate phosphoribosyltransferase, EC 2.4.2.10
   PRPP + Orotate => PPi + Orotidylic acid + H+  (cytosol)
   Genes: pyrE
   Note: *JAB 01/31/14 - switched reaction directionality syntax, MetaCyc indicates reversibility and needs to be reversible for v6 growth

5. Orotidine-5'-phosphate decarboxylase, EC 4.1.1.23
   H+ + Orotidylic acid => CO2 + UMP  (cytosol)
   Genes: pyrF

6. UMP kinase, EC 2.7.4.-, 2.7.4.14, 2.7.4.22, 2.7.4.4
   ATP + UMP => ADP + UDP  (cytosol)
   Genes: pyrH

7. Cytidylate kinase (CMP), EC 2.7.4.14, 2.7.4.25
   ATP + CMP => ADP + CDP  (cytosol)
   Genes: cmk

8. Ribonucleoside-diphosphate reductase (CDP), EC 1.17.4.1
   CDP + trdrd => H2O + dCDP + trdox  (cytosol)
   Genes: nrdA and nrdB
   Note: *JAB 01/31/14 - switched reaction directionality syntax, function still matches SEED/MetaCyc

9. Cytidylate kinase (dCMP), EC 2.7.4.14, 2.7.4.25
   ADP + dCDP => ATP + dCMP  (cytosol)
   Genes: cmk

10. Thioredoxin reductase (NADPH), EC 1.6.4.5, 1.8.1.9
   NADPH + H+ + trdox => NADP + trdrd  (cytosol)
   Genes: trxB1 or trxB2
   Note: *JAB 06/30/14 - correct according to KEGG

11. Ribonucleoside-diphosphate reductase (UDP), EC 1.17.4.1
   UDP + trdrd => H2O + dUDP + trdox  (cytosol)
   Genes: nrdA and nrdB
   Note: *JAB 01/31/14 - switched reaction directionality syntax, function still matches SEED/MetaCyc

12. Uridylate kinase (dUMP), EC 2.7.4.4, 2.7.4.9
   ADP + dUDP => ATP + dUMP  (cytosol)
   Genes: pyrH

13. Thymidylate synthase, EC 2.1.1.45
   5-10-Methylenetetrahydrofolate + dUMP => dTMP + Dihydrofolate  (cytosol)
   Genes: thyA
   Note: *JAB 07/16/14 - corrected subsystem assignment

14. Nucleoside-diphosphate kinase (ATP:CDP), EC 2.7.4.6
   ATP + CDP => ADP + CTP  (cytosol)
   Genes: ndk

15. UTP:ammonia ligase(ADP-forming), EC 6.3.4.2
   ATP + NH3 + UTP <=> ADP + Phosphate + CTP + 2 H+  (cytosol)
   Genes: pyrG

16. Nucleoside-diphosphate kinase (ATP:dTDP), EC 2.7.4.6
   ATP + dTDP => ADP + TTP  (cytosol)
   Genes: ndk

17. Nucleoside-diphosphate kinase (ATP:UDP), EC 2.7.4.6
   ATP + UDP => ADP + UTP  (cytosol)
   Genes: ndk

18. CTP synthase (glutamine), EC 6.3.4.2
   H2O + ATP + L-Glutamine + UTP => ADP + Phosphate + L-Glutamate + CTP + 2 H+  (cytosol)
   Genes: pyrG

Genes: trxB1, trxB2, nrdA, nrdB, thyA, pyrB, pyrF, pyrD, cmk, pyrC, pyrG, pyrH, ndk, pyrE